One subsystem of Pseudomonas_aeruginosa_BLD16_1_SEED_model (liaochen1988/Source_code_for_Pseudomonas_Metabolomics_Paper), a genome-scale metabolic model of Pseudomonas aeruginosa: 3 reactions and 8 genes.
The model file names no subsystems; reactions are grouped by the subsystem or pathway that their identifiers have in BiGG, VMH, KEGG or MetaCyc, so a group may be only a fragment of its pathway.

reaction | equation | compartment | EC | gene rule | PMID
trans-3-Chloro-2-propene-1-ol:NAD+ oxidoreductase | NAD + trans-3-Chloro-2-propene-1-ol ⇌ NADH + H+ + 3-Chloroallyl aldehyde | cytosol_0 | 1.1.1.1 | fig|287.6642.peg.3623 or fig|287.6642.peg.6184 or fig|287.6642.peg.4605 or fig|287.6642.peg.3487 or fig|287.6642.peg.6462 or fig|287.6642.peg.3274 | -
cis-3-Chloro-2-propene-1-ol:NAD+ oxidoreductase | NAD + cis-3-Chloro-2-propene-1-ol ⇌ NADH + H+ + cis-3-Chloroallyl aldehyde | cytosol_0 | 1.1.1.1 | fig|287.6642.peg.6462 or fig|287.6642.peg.3274 or fig|287.6642.peg.3487 or fig|287.6642.peg.4605 or fig|287.6642.peg.6184 or fig|287.6642.peg.3623 | -
dichloromethane chloride lyase adding H2O chloride hydrolysing formaldehyde forming | H2O + Dichloromethane ⇌ Formaldehyde + 2 H+ + 2 Cl- | cytosol_0 | 4.5.1.3 | fig|287.6642.peg.1344 or fig|287.6642.peg.6275 | -

Subsystem: Chloroalkane and chloroalkene degradation